One subsystem of Latest workspace (chan-csu/OptForce_Bdoh), a genome-scale metabolic model of an organism or community that the file does not name: 16 reactions and 13 genes.
The model file names no subsystems; reactions are grouped by the subsystem or pathway that their identifiers have in BiGG, VMH, KEGG or MetaCyc, so a group may be only a fragment of its pathway.

1. RXN-15122
   L-Threonine <=> H+ + H2O + 2-Aminobut-2-enoate
   Genes: CLAU_3521

2. RXN-15121
   2-Aminobut-2-enoate <=> 2-iminiobutanoate

3. RXN-15123
   H+ + H2O + 2-iminiobutanoate <=> 2-Oxobutyrate + NH3

4. 2-aceto-2-hydroxybutanoate synthase
   H+ + 2-Oxobutyrate + Pyruvate <=> CO2 + 2-Aceto-2-hydroxybutanoate
   Genes: (CLAU_0119 and CLAU_0120) or CLAU_0388 or CLAU_1694

5. ketol-acid reductoisomerase (2-Acetolactate)
   H+ + NADPH + 2-Aceto-2-hydroxybutanoate => NADP + 2,3-Dihydroxy-3-methylvalerate
   Genes: CLAU_0117 or CLAU_3543

6. (R)-2,3-Dihydroxy-3-methylpentanoate hydro-lyase
   2,3-Dihydroxy-3-methylvalerate <=> H2O + 3MOP

7. L-Isoleucine:2-oxoglutarate aminotransferase
   L-Glutamate + 3MOP => 2-Oxoglutarate + L-Isoleucine
   Genes: CLAU_2887

8. (S)-2-acetolactate pyruvate-lyase (carboxylating)
   H+ + 2 Pyruvate <=> CO2 + (2S)-2-hydroxy-2-methyl-3-oxobutanoate
   Genes: (CLAU_0119 and CLAU_0120) or CLAU_0388 or CLAU_1694

9. (R)-2,3-Dihydroxy-3-methylbutanoate:NADP+ oxidoreductase (isomerizing)
   H+ + NADPH + (2S)-2-hydroxy-2-methyl-3-oxobutanoate => NADP + (2R)-2,3-dihydroxy-3-methylbutanoate
   Genes: CLAU_0117 or CLAU_3543

10. (R)-2,3-Dihydroxy-3-methylbutanoate hydro-lyase
   (2R)-2,3-dihydroxy-3-methylbutanoate <=> H2O + 3-Methyl-2-oxobutanoate

11. 3-Carboxy-3-hydroxy-4-methylpentanoate 3-methyl-2-oxobutanoate-lyase
   H2O + Acetyl-CoA + 3-Methyl-2-oxobutanoate <=> H+ + CoA + 2-Isopropylmalate
   Genes: CLAU_2918

12. 2-Isopropylmalate hydro-lyase
   2-Isopropylmalate <=> H2O + 2-Isopropylmaleate
   Genes: CLAU_2919 and CLAU_2920

13. 3-Isopropylmalate hydro-lyase
   H2O + 2-Isopropylmaleate => 3-Isopropylmalate
   Genes: CLAU_2919 and CLAU_2920

14. 3-Isopropylmalate:NAD+ oxidoreductase
   NAD + 3-Isopropylmalate <=> H+ + NADH + 2-isopropyl-3-oxosuccinate
   Genes: CLAU_1748 or CLAU_2921

15. 2-Oxo-4-methyl-3-carboxypentanoate decarboxylation
   H+ + 2-isopropyl-3-oxosuccinate <=> CO2 + 4MOP

16. L-Leucine:2-oxoglutarate aminotransferase
   L-Glutamate + 4MOP => 2-Oxoglutarate + L-Leucine
   Genes: CLAU_2887

Genes: CLAU_3521, CLAU_2918, CLAU_0119, CLAU_0120, CLAU_0388, CLAU_1694, CLAU_1748, CLAU_2921, CLAU_2919, CLAU_2920, CLAU_0117, CLAU_3543, CLAU_2887

Subsystem: superpathway of branched chain amino acid biosynthesis